One subsystem of AGORA2 Enterococcus faecalis M7, a genome-scale metabolic model of Enterococcus faecalis M7, version 2.01: 25 reactions and 11 genes.

reaction | equation | compartment | EC | gene rule | PMID
Chorismate pyruvate lyase | chorismate → 4-hydroxybenzoate + Pyruvate | cytosol | 4.1.3.40 | - | -
Hydroxybenzoate octaprenyltransferase | 4-hydroxybenzoate + all-trans-Octaprenyl diphosphate → 3-Octaprenyl-4-hydroxybenzoate + Diphosphate | cytosol | 2.5.1.39 | - | -
Octaprenyl-hydroxybenzoate decarboxylase | 3-Octaprenyl-4-hydroxybenzoate + H+ → 2-Octaprenylphenol + CO2 | cytosol | 4.1.1.- | WP_002413445.1 | -
2-Octaprenylphenol hydroxylase (anaerobic) | 2-Octaprenylphenol + 2 ATP + 3 H2O + NAD+ → 2-Octaprenyl-6-hydroxyphenol + 2 ADP + 3 H+ + NADH + 2 phosphate | cytosol | - | - | -
2-octaprenyl-6-hydroxyphenol methylase | 2-Octaprenyl-6-hydroxyphenol + S-Adenosyl-L-methionine → 2-Octaprenyl-6-methoxyphenol + S-Adenosyl-L-homocysteine + H+ | cytosol | 2.1.1.222, 2.1.1.64 | - | -
2-octaprenyl-6-methoxyphenol hydroxylase (anaerobic) | 2-Octaprenyl-6-methoxyphenol + 2 ATP + 3 H2O + NAD+ → 2-Octaprenyl-6-methoxy-1,4-benzoquinol + 2 ADP + 3 H+ + NADH + 2 phosphate | cytosol | 1.14.13.- | - | -
2-Octaprenyl-6-methoxy-benzoquinol methylase | 2-Octaprenyl-6-methoxy-1,4-benzoquinol + S-Adenosyl-L-methionine → 2-Octaprenyl-3-methyl-6-methoxy- 1,4-benzoquinol + S-Adenosyl-L-homocysteine + H+ | cytosol | 2.1.1.201 | - | -
2-Octaprenyl-3-methyl-6-methoxy-1,4-benzoquinol hydroxylase (anaerobic) | 2-Octaprenyl-3-methyl-6-methoxy- 1,4-benzoquinol + 2 ATP + 3 H2O + NAD+ → 2-Octaprenyl-3-methyl-5-hydroxy-6-methoxy-1,4-benzoquinol + 2 ADP + 3 H+ + NADH + 2 phosphate | cytosol | 1.14.13.- | - | -
3-Dimethylubiquinonol 3-methyltransferase | 2-Octaprenyl-3-methyl-5-hydroxy-6-methoxy-1,4-benzoquinol + S-Adenosyl-L-methionine → S-Adenosyl-L-homocysteine + H+ + Ubiquinol-8 | cytosol | 2.1.1.64 | - | -
S-adenosylmethione,2-demthylmenaquinone methyltransferase (menaquinone 7) | S-Adenosyl-L-homocysteine + Menaquinol 7 + NADP+ → 2-Demethylmenaquinone 7 + S-Adenosyl-L-methionine + NADPH | cytosol | - | - | -
1,4-dihydroxy-2-naphthoate polyprenyltransferase | 2-Demethylmenaquinone 7 + CO2 + NADH + Diphosphate → 1,4-Dihydroxy-2-naphthoate + all-trans-Heptaprenyl diphosphate + NAD+ | cytosol | 2.5.1.74 | - | -
1,4-dihydroxy-2-naphthoate octaprenyltransferase (EC 2.5.1.74) | 1,4-Dihydroxy-2-naphthoate + Phytyl diphosphate ⇌ CO2 + Demethylphylloquinone + H+ + Diphosphate | cytosol | 2.5.1.74 | WP_002360016.1 | -
1,4-dihydroxy-2-naphthoate octaprenyltransferase | 1,4-Dihydroxy-2-naphthoate + all-trans-Octaprenyl diphosphate → 2-Demethylmenaquinone 8 + CO2 + H+ + Diphosphate | cytosol | - | 1111677.3.770.peg | -
S-adenosylmethione:2-demthylmenaquinone methyltransferase (menaquinone 8) | 2-Demethylmenaquinone 8 + S-Adenosyl-L-methionine ⇌ S-Adenosyl-L-homocysteine + H+ + Menaquinone 8 | cytosol | - | - | -
1,4-dihydroxy-2-naphthoate octaprenyltransferase | 1,4-Dihydroxy-2-naphthoate + H+ + all-trans-Octaprenyl diphosphate → 2-Demethylmenaquinol 8 + CO2 + Diphosphate | cytosol | 2.5.1.74 | WP_002360016.1 | -
S-adenosylmethione:2-demthylmenaquinole methyltransferase (menaquinone 8) | 2-Demethylmenaquinol 8 + S-Adenosyl-L-methionine → S-Adenosyl-L-homocysteine + H+ + Menaquinol 8 | cytosol | 2.1.1.163 | - | -
2 succinyl 6 hydroxy 2 4 cyclohexadiene 1 carboxylate synthase | 2-Oxoglutarate + H+ + Isochorismate ⇌ 2-Succinyl-6-hydroxy-2,4-cyclohexadiene-1-carboxylate + CO2 + Pyruvate | cytosol | 4.2.99.20, 2.2.1.9 | - | -
O-succinylbenzoate-CoA synthase | 2-Succinyl-6-hydroxy-2,4-cyclohexadiene-1-carboxylate → H2O + o-Succinylbenzoate | cytosol | 4.2.1.- | 1111677.3.443.peg or 1111677.3.2295.peg | -
o-succinylbenzoate-CoA ligase | ATP + CoA + o-Succinylbenzoate → AMP + Diphosphate + O-Succinylbenzoyl-CoA | cytosol | 6.2.1.26 | 1111677.3.2291.peg | -
1,4-dihydroxy-2-naphthoyl-CoA synthase | H+ + O-Succinylbenzoyl-CoA → 1,4-Dihydroxy-2-naphthoyl-CoA + H2O | cytosol | - | EFM7_RS14925 | -
1,4-dihydroxy-2-naphthoyl-CoA hydrolase | 1,4-Dihydroxy-2-naphthoyl-CoA + H2O → CoA + 1,4-Dihydroxy-2-naphthoate + H+ | cytosol | - | - | -
naphthoate synthase | O-Succinylbenzoyl-CoA → CoA + 1,4-Dihydroxy-2-naphthoate | cytosol | 4.1.3.36 | 1111677.3.2290.peg | -
isochorismate synthase | chorismate ⇌ Isochorismate | cytosol | 5.4.99.6 | 1111677.3.2292.peg | -
2-succinyl-5-enolpyruvyl-6-hydroxy-3-cyclohexene-1-carboxylic-acid synthase | 2-Oxoglutarate + H+ + Isochorismate → 2-Succinyl-5-enolpyruvyl-6-hydroxy-3-cyclohexene-1-carboxylate + CO2 | cytosol | 2.2.1.9 | 1111677.3.2293.peg | -
2-succinyl-6-hydroxy-2,4-cyclohexadiene-1-carboxylate synthase | 2-Succinyl-5-enolpyruvyl-6-hydroxy-3-cyclohexene-1-carboxylate → 2-Succinyl-6-hydroxy-2,4-cyclohexadiene-1-carboxylate + Pyruvate | cytosol | 4.2.99.20 | 1111677.3.2294.peg | -

Subsystem: Ubiquinone and other terpenoid-quinone biosynthesis